One subsystem of AAA028G02 (celawson87/reverseEcology), a genome-scale metabolic model of an organism or community that the file does not name: 11 reactions and 13 genes.
The model file names no subsystems; reactions are grouped by the subsystem or pathway that their identifiers have in BiGG, VMH, KEGG or MetaCyc, so a group may be only a fragment of its pathway.

1. L-Histidinol-phosphate phosphohydrolase, EC 3.1.3.15
   H2O + L-histidinol-phosphate → Phosphate + H+ + L-Histidinol  (cytosol)
   Genes: AAA028G02_CDS_2577

2. L-Histidinol:NAD+ oxidoreductase, EC 1.1.1.23
   NAD + L-Histidinol ⇌ NADH + H+ + L-Histidinal  (cytosol)
   Genes: AAA028G02_CDS_2418

3. L-Histidinal:NAD+ oxidoreductase, EC 1.1.1.23
   H2O + NAD + L-Histidinal → NADH + 2 H+ + L-Histidine  (cytosol)
   Genes: AAA028G02_CDS_2418

4. Imidazole acetaldehyde:NAD+ oxidoreductase, EC 1.2.1.3
   H2O + NAD + Imidazole acetaldehyde → NADH + 2 H+ + 4-Imidazoleacetate  (cytosol)
   Genes: AAA028G02_CDS_2496 or AAA028G02_CDS_2497

5. 5-Amino-2-oxopentanoate:2-oxoglutarate aminotransferase, EC 2.6.1.9
   2-Oxoglutarate + L-histidinol-phosphate ⇌ L-Glutamate + imidazole acetol-phosphate  (cytosol)
   Genes: AAA028G02_CDS_2419 and unknown gene

6. 1-(5-Phospho-D-ribosyl)-ATP:pyrophosphate phosphoribosyl-transferase, EC 2.4.2.17
   ATP + PRPP → PPi + Phosphoribosyl-ATP  (cytosol)
   Genes: AAA028G02_CDS_2286

7. Phosphoribosyl-ATP pyrophosphohydrolase, EC 3.6.1.31
   H2O + Phosphoribosyl-ATP → PPi + Phosphoribosyl-AMP  (cytosol)
   Genes: AAA028G02_CDS_2285 and AAA028G02_CDS_2425

8. 1-(5-phospho-D-ribosyl)-AMP 1,6-hydrolase, EC 3.5.4.19
   H2O + Phosphoribosyl-AMP ⇌ phosphoribosylformiminoaicar-phosphate  (cytosol)
   Genes: AAA028G02_CDS_2285 and AAA028G02_CDS_2425

9. N-(5'-Phospho-D-ribosylformimino)-5-amino-1-, EC 5.3.1.16
   phosphoribosylformiminoaicar-phosphate ⇌ phosphoribulosylformimino-AICAR-phosphate  (cytosol)
   Genes: AAA028G02_CDS_2422 or AAA028G02_CDS_2423

10. Imidazole-glycerol-3-phosphate synthase, EC 2.4.2.-, 4.1.3.-, 4.3.2.10
   L-Glutamine + phosphoribulosylformimino-AICAR-phosphate → L-Glutamate + H+ + D-erythro-imidazol-glycerol-phosphate + AICAR  (cytosol)
   Genes: AAA028G02_CDS_2424 and AAA028G02_CDS_2421

11. D-erythro-1-(Imidazol-4-yl)glycerol 3-phosphate hydro-lyase, EC 4.2.1.19
   D-erythro-imidazol-glycerol-phosphate → H2O + imidazole acetol-phosphate  (cytosol)
   Genes: AAA028G02_CDS_2420

Subsystem: Histidine metabolism